Pathway: Nitrogen cycle - Saccharolobus islandicus REY15A
KEGG pathway sir01310
Organism: Saccharolobus islandicus REY15A (Prokaryotes > Archaea > Thermoproteota > Saccharolobus)
Projected from a reference pathway through KEGG orthologs, so not all of it need apply to this organism.
Class: Pathway map

[Reactions]
- Nitric oxide => Nitrous oxide. 2 Nitric oxide + 2 Ferrocytochrome c + 2 H+ <=> Nitrous oxide + 2 Ferricytochrome c + H2O (R00294, EC 1.7.2.5). Catalysed by nitric oxide reductase subunit B: SiRe_0538.
- Nitrate => Nitrite. Nitrite + Acceptor + H2O <=> Nitrate + Reduced acceptor (R00798, EC 1.7.99.-). Catalysed by nitrate reductase / nitrite oxidoreductase, alpha subunit: SiRe_0444; nitrate reductase / nitrite oxidoreductase, beta subunit: SiRe_0443.
- Nitrate => Nitrite. Nitrate + Hydroquinone <=> Nitrite + Quinone + H2O (R09497, EC 1.7.5.1). Catalysed by nitrate reductase / nitrite oxidoreductase, alpha subunit: SiRe_0444; nitrate reductase / nitrite oxidoreductase, beta subunit: SiRe_0443.
